Cardiolipin Biosynthesis CL(a-13:0/a-15:0/a-17:0/a-17:0) (SMP0044024, PW044928)

Organism: Homo sapiens
Category: Disease

Description
Cardiolipin (CL) is an important component of the inner mitochondrial membrane where it constitutes about 20% of the total lipid composition. It is essential for the optimal function of numerous enzymes that are involved in mitochondrial energy metabolism. (Wikipedia) Cardiolipin biosynthesis occurs mainly in the mitochondria, but there also exists an alternative synthesis route for CDP-diacylglycerol that takes place in the endoplasmic reticulum. This second route may supplement this pathway. All membrane-localized enzymes are coloured dark green in the image. First, dihydroxyacetone phosphate (or glycerone phosphate) from glycolysis is used by the cytosolic enzyme glycerol-3-phosphate dehydrogenase [NAD(+)] to synthesize sn-glycerol 3-phosphate. Second, the mitochondrial outer membrane enzyme glycerol-3-phosphate acyltransferase esterifies an acyl-group to the sn-1 position of sn-glycerol 3-phosphate to form 1-acyl-sn-glycerol 3-phosphate (lysophosphatidic acid or LPA). Third, the enzyme 1-acyl-sn-glycerol-3-phosphate acyltransferase converts LPA into phosphatidic acid (PA or 1,2-diacyl-sn-glycerol 3-phosphate) by esterifying an acyl-group to the sn-2 position of the glycerol backbone. PA is then transferred to the inner mitochondrial membrane to continue cardiolipin synthesis. Fourth, magnesium-dependent phosphatidate cytidylyltransferase catalyzes the conversion of PA into CDP-diacylglycerol. Fifth, CDP-diacylglycerol--glycerol-3-phosphate 3-phosphatidyltransferase synthesizes phosphatidylglycerophosphate (PGP). Sixth, phosphatidylglycerophosphatase and protein-tyrosine phosphatase dephosphorylates PGP to form phosphatidylglycerol (PG). Last, cardiolipin synthase catalyzes the synthesis of cardiolipin by transferring a phosphatidyl group from a second CDP-diacylglycerol to PG. It requires a divalent metal cation cofactor. Newly synthesized cardiolipins undergo remodeling, a process carried out by the enzyme tafazzin. A mutated tafazzin gene disrupts this post-synthetic remodeling and causes Barth syndrome (BTHS), an X-linked human disease (PMID: 16973164). BTHS patients seem to lack acyl specificity and consequently, many potential cardiolipin species can exist (PMID: 16226238).

Reactions and transport
1. NADH + Dihydroxyacetone phosphate + Hydrogen Ion => NAD + Glycerol 3-phosphate; enzyme: Glycerol-3-phosphate dehydrogenase [NAD(+)], cytoplasmic (GPD1)
2. Anteisotridecanoyl-CoA + Glycerol 3-phosphate => Coenzyme A + LPA(a-13:0/0:0); enzyme: Glycerol-3-phosphate acyltransferase 1, mitochondrial (GPAM)
3. Anteisopentadecanoyl-CoA + LPA(a-13:0/0:0) => Coenzyme A + PA(a-13:0/a-15:0); enzyme: 1-acyl-sn-glycerol-3-phosphate acyltransferase epsilon (AGPAT5)
4. Cytidine triphosphate + PA(a-13:0/a-15:0) => CDP-DG(a-13:0/a-15:0) + Pyrophosphate; enzyme: Phosphatidate cytidylyltransferase 2 (CDS2); EC 2.7.7.41
5. CDP-DG(a-13:0/a-15:0) + Glycerol 3-phosphate => Cytidine monophosphate + PGP(a-13:0/a-15:0); enzyme: CDP-diacylglycerol--glycerol-3-phosphate 3-phosphatidyltransferase, mitochondrial (PGS1); EC 2.7.8.5
6. Water + PGP(a-13:0/a-15:0) => PG(a-13:0/a-15:0) + Phosphate; enzyme: Phosphatidylglycerophosphatase and protein-tyrosine phosphatase 1 (PTPMT1)
7. PG(a-13:0/a-15:0) + CDP-DG(a-17:0/a-17:0) => Cytidine monophosphate + CL(a-13:0/a-15:0/a-17:0/a-17:0); enzyme: Cardiolipin synthase (CRLS1)

Linked pathways
Glycolysis via Dihydroxyacetone phosphate

Proteins
Phosphatidate cytidylyltransferase 2 (CDS2, O95674); Cardiolipin synthase (CRLS1, Q9UJA2); CDP-diacylglycerol--glycerol-3-phosphate 3-phosphatidyltransferase, mitochondrial (PGS1, Q32NB8); Glycerol-3-phosphate acyltransferase 1, mitochondrial (GPAM, Q9HCL2); Glycerol-3-phosphate dehydrogenase [NAD(+)], cytoplasmic (GPD1, P21695); Phosphatidylglycerophosphatase and protein-tyrosine phosphatase 1 (PTPMT1, Q8WUK0); 1-acyl-sn-glycerol-3-phosphate acyltransferase epsilon (AGPAT5, Q9NUQ2)

Metabolites
Anteisopentadecanoyl-CoA; Anteisotridecanoyl-CoA; CDP-DG(a-13:0/a-15:0); CDP-DG(a-17:0/a-17:0); CL(a-13:0/a-15:0/a-17:0/a-17:0); Coenzyme A; Cytidine monophosphate; Cytidine triphosphate; Dihydroxyacetone phosphate; Glycerol 3-phosphate; Hydrogen Ion; LPA(a-13:0/0:0); NAD; NADH; PA(a-13:0/a-15:0); PG(a-13:0/a-15:0); PGP(a-13:0/a-15:0); Phosphate; Pyrophosphate; Water

References
PMID 16678169, PMID 21173190, PMID 22409430, PMID 18238778, PMID 16460752, PMID 24549054, PMID 7772607, PMID 14702039, PMID 17974005